Tyrosine metabolism in Yersinia pestis bv. Antiqua (strain Angola)
Subsystem of Path2Models BMID000000141610, a genome-scale metabolic model of Yersinia pestis bv. Antiqua (strain Angola). It holds 17 reactions and 14 genes.
The model assigns no subsystems; reactions are grouped by the KEGG pathway of their KEGG reaction, so a group may be only a fragment of its pathway. Arrows are two-way because the pipeline did not curate directions.

1. Succinate-semialdehyde:NADP+ oxidoreductase, EC 1.2.1.16, 1.2.1.79
   2 H(+) + succinate(2-) + NADPH <=> 4-oxobutanoate + H2O + NADP(+)  (intracellular)
   Genes: YpAngola_A1516

2. 5-carboxymethyl-2-hydroxymuconic-semialdehyde:NADP+ oxidoreductase, EC 1.1.1.312, 1.2.1.45
   H(+) + H(+) + (3E)-5-oxopent-3-ene-1,2,5-tricarboxylate + NADPH <=> 5-Carboxymethyl-2-hydroxymuconic semialdehyde + H2O + NADP(+)  (intracellular)
   Genes: YpAngola_A1646

3. 3,4-Dihydroxyphenylacetate:oxygen 2,3-oxidoreductase (decyclizing), EC 1.13.11.15
   H(+) + 5-Carboxymethyl-2-hydroxymuconic semialdehyde <=> dioxygen + (3,4-dihydroxyphenyl)acetate  (intracellular)
   Genes: YpAngola_A1645

4. 4-hydroxyphenylacetate,NADH:oxygen oxidoreductase (3-hydroxylating), EC 1.14.14.9
   H2O + (3,4-dihydroxyphenyl)acetate + NAD(+) <=> H(+) + NADH(2-) + dioxygen + 4-hydroxyphenylacetate  (intracellular)
   Genes: YpAngola_A1639 or YpAngola_A1640

5. Succinate-semialdehyde:NAD+ oxidoreductase, EC 1.2.1.16, 1.2.1.24
   2 H(+) + NADH(2-) + succinate(2-) <=> 4-oxobutanoate + H2O + NAD(+)  (intracellular)
   Genes: YpAngola_A1516

6. 3,4-dihydroxyphenylethyleneglycol:NAD+ oxidoreductase, EC 1.1.1.1
   3,4-dihydroxyphenylethyleneglycol + NAD(+) <=> H(+) + NADH(2-) + 3,4-dihydroxymandelaldehyde  (intracellular)
   Genes: YpAngola_A2165 or YpAngola_A3011

7. 3-Hydroxyphenylacetate,NADH:oxygen oxidoreductase (3-hydroxylating), EC 1.14.14.9
   H2O + (3,4-dihydroxyphenyl)acetate + NAD(+) <=> H(+) + NADH(2-) + 3-hydroxyphenylacetate + dioxygen  (intracellular)
   Genes: YpAngola_A1639 or YpAngola_A1640

8. 5-carboxymethyl-2-hydroxymuconic-semialdehyde:NAD+ oxidoreductase, EC 1.1.1.312, 1.2.1.45, 1.2.1.60
   2 H(+) + NADH(2-) + (3E)-5-oxopent-3-ene-1,2,5-tricarboxylate <=> 5-Carboxymethyl-2-hydroxymuconic semialdehyde + H2O + NAD(+)  (intracellular)
   Genes: YpAngola_A1646

9. L-Tyrosine:oxygen oxidoreductase (deaminating), EC 1.4.3.2
   H(+) + H2O + dioxygen + L-tyrosine zwitterion <=> H(+) + NH4(+) + 3-(4-hydroxyphenyl)pyruvate + hydrogen peroxide  (intracellular)
   Genes: YpAngola_A0753 or YpAngola_A1976 or YpAngola_A3171

10. L-tyrosine:2-oxoglutarate aminotransferase, EC 2.6.1.1, 2.6.1.5, 2.6.1.57, 2.6.1.9
   2-oxoglutarate + L-tyrosine zwitterion <=> 3-(4-hydroxyphenyl)pyruvate + L-glutamate  (intracellular)
   Genes: YpAngola_A1976 or YpAngola_A3171 or YpAngola_A0753

11. L-tyrosine:pyruvate aminotransferase, EC 2.6.1.58
   pyruvate + L-tyrosine zwitterion <=> 3-(4-hydroxyphenyl)pyruvate + L-alanine zwitterion  (intracellular)
   Genes: YpAngola_A0753 or YpAngola_A1976 or YpAngola_A3171

12. 4-hydroxy-2-oxo-heptandioate succinate semialdehyde-lyase (pyruvate-forming), EC 4.1.2.-, 4.1.2.n4
   4-oxobutanoate + pyruvate <=> 4-hydroxy-2-ketopimelate  (intracellular)
   Genes: YpAngola_A1642

13. R04895, EC 4.2.1.-
   2-oxohept-3-enedioate + H2O <=> 4-hydroxy-2-ketopimelate  (intracellular)
   Genes: YpAngola_A1643

14. R04131, EC 4.2.1.-
   H2O + 2-Oxohept-3-enedioate <=> 4-hydroxy-2-ketopimelate  (intracellular)
   Genes: YpAngola_A1643

15. 3,4-Dihydroxy-L-phenylalanine carboxy-lyase, EC 4.1.1.25, 4.1.1.28
   H(+) + L-dopa zwitterion <=> CO(2) + dopamine  (intracellular)
   Genes: YpAngola_A1334

16. L-tyrosine carboxy-lyase (tyramine-forming), EC 4.1.1.25, 4.1.1.28
   H(+) + L-tyrosine zwitterion <=> CO(2) + tyramine  (intracellular)
   Genes: YpAngola_A1334

17. 5-Carboxymethyl-2-hydroxymuconate delta2,delta4-2-oxo,delta3-isomerase, EC 5.3.3.10
   (3E)-5-oxopent-3-ene-1,2,5-tricarboxylate <=> 5-Carboxy-2-oxohept-3-enedioate  (intracellular)
   Genes: YpAngola_A1644